AGORA2 Bacillus cereus AH1271: Vitamin A metabolism
Organism: Bacillus cereus AH1271
4 reactions and 11 genes.

1. Retinol Dehydrogenase (All-Trans) (RDH1), EC 1.1.1.1, 1.1.1.105
   NAD+ + All-trans-Retinol <-> H+ + NADH + All-trans-Retinal  (cytosol)
   Genes: BCERE0028_RS19995 or WP_000645251.1 or BCERE0028_RS12065 or BCERE0028_RS10395 or WP_000437335.1 or WP_001158509.1 or WP_000546062.1 or WP_000644544.1

2. Retinol Isomerase (11-Cis) (RETI1), EC 5.2.1.7
   All-trans-Retinol <-> 11-cis-retinol  (cytosol)
   Genes: WP_001231046.1

3. Long-Chain-Alcohol O-Fatty-Acyltransferase (HMR_6671), EC 2.3.1.75, 2.3.1.76, 2.3.1.135
   Palmitoyl-CoA (n-C16:0CoA) + 11-cis-retinol <-> 11-Cis-Retinyl-Palmitate + CoA  (cytosol)
   Genes: BCERE0028_RS25090 or WP_000067226.1

4. Acyl-CoA:retinol O-acyltransferase (RTNLAT)
   Acyl coenzyme A + All-trans-Retinol <-> Retinyl Ester + CoA + H+  (cytosol)
   Genes: WP_000067226.1 or BCERE0028_RS25090